AGORA2 Escherichia coli O104 H4 str 11 4632 C5: Methane metabolism
Organism: Escherichia coli O104 H4 str 11 4632 C5
5 reactions and 6 genes.

1. 6-phospho-3-hexuloisomerase (6P3HXI), EC 5.3.1.27
   D-arabino-6-Phospho-hex-3-ulose <=> D-Fructose 6-phosphate  (cytosol)
   Genes: EUOG_RS21870 or WP_001149592.1

2. alpha,beta-Dihydroxyethyl-TPP:formaldehyde glycolaldehydetransferase (FALDGAT)
   alpha,beta-Dihydroxyethyl-ThDP + formaldehyde <=> glycerone + proton + Thiamine diphosphate  (cytosol)
   Genes: WP_000006808.1

3. D-Xylulose-5-phosphate:formaldehyde glycolaldehydetransferase (X5PGAT)
   formaldehyde + D-xylulose 5-phosphate(2-) <=> glycerone + Glyceraldehyde 3-phosphate  (cytosol)
   Genes: WP_000006808.1

4. formaldehyde dehydrogenase (FALDH2), EC 1.1.1, 1.1.1.284
   hydroxymethylglutathione + Nicotinamide adenine dinucleotide <=> S-formylglutathionate(1-) + proton + Nicotinamide adenine dinucleotide - reduced  (cytosol)
   Genes: EUOG_RS15375 or WP_000842102.1

5. S-(hydroxymethyl)glutathione:NADP+ oxidoreductase (SHMGTyOX), EC 1.1.1.284
   S-(hydroxymethyl)glutathione(1-) + Nicotinamide adenine dinucleotide phosphate <=> S-formylglutathionate(1-) + proton + Nicotinamide adenine dinucleotide phosphate - reduced  (cytosol)
   Genes: WP_000646142.1 or (WP_000842102.1 or EUOG_RS15375)

Genes: EUOG_RS21870, WP_001149592.1, WP_000006808.1, EUOG_RS15375, WP_000842102.1, WP_000646142.1